# Phosphatidylcholine Biosynthesis PC(18:1(9Z)/20:4(8Z,11Z,14Z,17Z)) (SMP0080623, PW081639)

Organism: Bos taurus
Category: Metabolite Pathway / Metabolic
Propagated by homology from SMP0014437

## Steps
1. PS(18:1(9Z)/20:4(8Z,11Z,14Z,17Z)) => Carbon dioxide + PE(18:1(9Z)/20:4(8Z,11Z,14Z,17Z)); catalyst: Phosphatidylserine decarboxylase proenzyme, mitochondrial (PISD)
2. Transport: PE(18:1(9Z)/20:4(8Z,11Z,14Z,17Z)) [Mitochondrial Inner Membrane] => PE(18:1(9Z)/20:4(8Z,11Z,14Z,17Z)) [Mitochondrial membrane]
3. Transport: PE(18:1(9Z)/20:4(8Z,11Z,14Z,17Z)) [Endoplasmic Reticulum Membrane] => PE(18:1(9Z)/20:4(8Z,11Z,14Z,17Z)) [Mitochondrial membrane]
4. PE(18:1(9Z)/20:4(8Z,11Z,14Z,17Z)) + S-Adenosylmethionine => S-Adenosylhomocysteine + PE-NMe(18:1(9Z)/20:4(8Z,11Z,14Z,17Z)); catalyst: Phosphatidylethanolamine N-methyltransferase (PEMT)
5. PE-NMe(18:1(9Z)/20:4(8Z,11Z,14Z,17Z)) + S-Adenosylmethionine => S-Adenosylhomocysteine + PE-NMe2(18:1(9Z)/20:4(8Z,11Z,14Z,17Z)); catalyst: Phosphatidylethanolamine N-methyltransferase (PEMT); EC 2.1.1.71
6. PE-NMe2(18:1(9Z)/20:4(8Z,11Z,14Z,17Z)) + S-Adenosylmethionine => S-Adenosylhomocysteine + PC(18:1(9Z)/20:4(8Z,11Z,14Z,17Z)); catalyst: Phosphatidylethanolamine N-methyltransferase (PEMT); EC 2.1.1.71
7. Transport: PC(18:1(9Z)/20:4(8Z,11Z,14Z,17Z)) [Endoplasmic Reticulum Membrane] => PC(18:1(9Z)/20:4(8Z,11Z,14Z,17Z)) [Mitochondrial membrane]
8. Ethanolamine + Adenosine triphosphate => Adenosine diphosphate + Hydrogen Ion + O-Phosphoethanolamine; catalyst: Choline kinase alpha (CHKA); EC 2.7.1.82
9. Cytidine triphosphate + O-Phosphoethanolamine => CDP-Ethanolamine + Pyrophosphate; catalyst: Ethanolamine-phosphate cytidylyltransferase (PCYT2); EC 2.7.7.14
10. CDP-Ethanolamine + DG(18:1(9Z)/20:4(8Z,11Z,14Z,17Z)/0:0) => Cytidine monophosphate + PE(18:1(9Z)/20:4(8Z,11Z,14Z,17Z)); catalyst: Ethanolaminephosphotransferase 1 (SELENOI)
11. Choline + Adenosine triphosphate => Adenosine diphosphate + Phosphorylcholine; catalyst: Choline kinase alpha (CHKA)
12. Cytidine triphosphate + Phosphorylcholine => CDP-Choline + Pyrophosphate; catalyst: Ethanolamine-phosphate cytidylyltransferase (PCYT2); EC 2.7.7.15
13. DG(18:1(9Z)/20:4(8Z,11Z,14Z,17Z)/0:0) + CDP-Choline => Cytidine monophosphate + Hydrogen Ion + PC(18:1(9Z)/20:4(8Z,11Z,14Z,17Z)); catalyst: Ethanolaminephosphotransferase 1 (SELENOI)

## Proteins
Phosphatidylethanolamine N-methyltransferase (PEMT, Q7YRH6); Phosphatidylserine decarboxylase proenzyme, mitochondrial (PISD, Q58DH2); Ethanolamine-phosphate cytidylyltransferase (PCYT2, Q5EA75); Choline kinase alpha (CHKA, F1MI39); Ethanolaminephosphotransferase 1 (SELENOI, Q17QM4)

## Metabolites
Adenosine diphosphate; Adenosine triphosphate; CDP-Choline; CDP-Ethanolamine; Carbon dioxide; Choline; Cytidine monophosphate; Cytidine triphosphate; DG(18:1(9Z)/20:4(8Z,11Z,14Z,17Z)/0:0); Ethanolamine; Hydrogen Ion; O-Phosphoethanolamine; PC(18:1(9Z)/20:4(8Z,11Z,14Z,17Z)); PE(18:1(9Z)/20:4(8Z,11Z,14Z,17Z)); PE-NMe(18:1(9Z)/20:4(8Z,11Z,14Z,17Z)); PE-NMe2(18:1(9Z)/20:4(8Z,11Z,14Z,17Z)); PS(18:1(9Z)/20:4(8Z,11Z,14Z,17Z)); Phosphorylcholine; Pyrophosphate; S-Adenosylhomocysteine; S-Adenosylmethionine

## Description
Phosphatidylcholines (PC) are a class of phospholipids that incorporate a phosphocholine headgroup into a diacylglycerol backbone. They are the most abundant phospholipid in eukaryotic cell membranes and has both structural and signalling roles. In eukaryotes, there exist two phosphatidylcholine biosynthesis pathways: the Kennedy pathway and the methylation pathway. The Kennedy pathway begins with the direct phosphorylation of free choline into phosphocholine followed by conversion into CDP-choline and subsequently phosphatidylcholine. It is the major synthesis route in animals. The methylation pathway involves the 3 successive methylations of phosphatidylethanolamine to form phosphatidylcholine. The first reaction of the Kennedy pathway involves the cytosol-localized enzyme choline/ethanolamine kinase catalyzing the conversion of choline into phosphocholine. Second, choline-phosphate cytidylyltransferase, localized to the endoplasmic reticulum membrane, catalyzes the conversion of phosphocholine to CDP-choline. Last, choline/ethanolaminephosphotransferase catalyzes phosphatidylcholine biosynthesis from CDP-choline. It requires either magnesium or manganese ions as cofactors. A parallel Kennedy pathway forms phosphatidylethanolamine from ethanolamine - the only difference being a different enzyme, ethanolamine-phosphate cytidylyltransferase, catalyzing the second step. Phosphatidylethanolamine is also synthesized from phosphatidylserine in the mitochondrial membrane by phosphatidylserine decarboxylase. Phosphatidylethanolamine funnels into the methylation pathway in which phosphatidylethanolamine N-methyltransferase (PEMT) then catalyzes three sequential N-methylation steps to convert phosphatidylethanolamine to phosphatidylcholine. PEMT uses S-adenosyl-L-methionine as a methyl donor.

## References
PMID 16305752, PMID 19393038, PMID 6859873